A KEGG organism pathway
Organism: Cyanobacterium endosymbiont of Epithemia clementina (Prokaryotes > Bacteria > Cyanobacteriota > unclassified Cyanobacteria)
Genes are placed on KEGG's reference pathway by orthology. The organism may not use every step.
Only part of this genome's gene assignments is listed here.

Reactions
  L-Alanine <=> D-Alanine (R00401, EC 5.1.1.1). Catalysed by alanine racemase: alr (P3F56_05410).
  D-Alanine => D-Alanyl-D-alanine. ATP + 2 D-Alanine <=> ADP + Orthophosphate + D-Alanyl-D-alanine (R01150, EC 6.3.2.4). Catalysed by D-alanine-D-alanine ligase: P3F56_08960.
  D-Glutamine => D-Glutamate. D-Glutamine + H2O <=> D-Glutamate + Ammonia (R01579, EC 3.5.1.2). Catalysed by phosphoribosylformylglycinamidine synthase subunit PurQ / glutaminase: purQ (P3F56_02260).
  D-Glutamate => UDP-N-acetylmuramoyl-L-alanyl-D-glutamate. ATP + UDP-N-acetylmuramoyl-L-alanine + D-Glutamate <=> ADP + Orthophosphate + UDP-N-acetylmuramoyl-L-alanyl-D-glutamate (R02783, EC 6.3.2.9). Catalysed by UDP-N-acetylmuramoylalanine--D-glutamate ligase: murD (P3F56_08990).
  L-Glutamate <=> D-Glutamate (R00260, EC 5.1.1.3). Catalysed by glutamate racemase: murI (P3F56_01970).
  LL-2,6-Diaminoheptanedioate <=> meso-2,6-Diaminoheptanedioate (R02735, EC 5.1.1.7). Catalysed by diaminopimelate epimerase: dapF (P3F56_07315).
  meso-2,6-Diaminoheptanedioate => L-Lysine. meso-2,6-Diaminoheptanedioate <=> L-Lysine + CO2 (R00451, EC 4.1.1.20). Catalysed by diaminopimelate decarboxylase: lysA (P3F56_07615).

This pathway is D-Amino acid metabolism - Cyanobacterium endosymbiont of Epithemia clementina.
KEGG pathway ceec00470
Class: Metabolism > Metabolism of other amino acids
